tissueModel_scramble (opencobra/cobratoolbox): Glycine, Serine, and Threonine Metabolism
Organism: Homo sapiens
16 reactions and 13 genes.

reaction | equation | compartment | EC | gene rule | PMID
ALR: Aldose reductase | H2O + Methylglyoxal + NADP+ => 2 H+ + NADPH + Pyruvate | cytosol | 1.2.1.19, 1.2.1.23, 1.2.1.49 | AKR1B1 | -
GLYOp: Glycine oxidase, perixosomal | Glycine + H2O + O2 => Glyoxylate + Hydrogen peroxide + Ammonium | peroxisome | 1.4.3.19, 1.4.3.3 | - | -
PGCD: Phosphoglycerate dehydrogenase | 3-Phospho-D-glycerate + NAD+ => 3-Phosphohydroxypyruvate + H+ + NADH | cytosol | 1.1.1.95 | PHGDH | -
PSERT: Phosphoserine transaminase | 3-Phosphohydroxypyruvate + glu-L => 2-Oxoglutarate + pser-L | cytosol | 2.6.1.52 | (PSAT1) or (PSAT1) | -
PSP_L: Phosphoserine phosphatase (L-serine) | H2O + pser-L => Phosphate + ser-L | cytosol | 3.1.3.3 | (PSPH) or (PSPHP1) | -
GHMT2r: Glycine hydroxymethyltransferase, reversible | ser-L + 5,6,7,8-Tetrahydrofolate <=> Glycine + H2O + 5,10-Methylenetetrahydrofolate | cytosol | 2.1.2.1 | (SHMT1) or (SHMT1) | -
GNMT: Glycine N-methyltransferase | S-Adenosyl-L-methionine + Glycine => S-Adenosyl-L-homocysteine + H+ + Sarcosine C3H7NO2 | cytosol | 2.1.1.156, 2.1.1.162, 2.1.1.20 | GNMT | -
SERHL: L-Serine hydro-lyase | ser-L => 2-Aminoacrylate + H2O | cytosol | 4.3.1.17 | SDS | -
2AMACHYD: 2-Aminoacrylate hydrolysis | 2-Aminoacrylate + H2O => Ammonium + Pyruvate | cytosol | 4.3.1.17 | - | -
SPTix: Serine-pyruvate aminotransferase (irreversible), peroxisomal | Pyruvate + ser-L => ala-L + Hydroxypyruvate | peroxisome | 2.6.1.51 | AGXT | -
GCC2am: Glycine cleavage complex  lipoamide   mitochondrial | Glycine + H+ + Lipoamide C8H15NOS2 => S aminomethyldihydrolipoamide C9H21N2OS2 + CO2 | mitochondrion | 1.4.4.2 | (AMT) and (DLD) and (GLDC) and (GCSH) | -
GCC2bim: Glycine cleavage system  lipoamide  irreversible  mitochondrial | S aminomethyldihydrolipoamide C9H21N2OS2 + 5,6,7,8-Tetrahydrofolate => Dihydrolipoamide C8H17NOS2 + 5,10-Methylenetetrahydrofolate + Ammonium | mitochondrion | 2.1.2.10 | (AMT) and (DLD) and (GLDC) and (GCSH) | -
GCC2cm: Glycine cleavage complex  lipoamide   mitochondrial | Dihydrolipoamide C8H17NOS2 + NAD+ => H+ + Lipoamide C8H15NOS2 + NADH | mitochondrion | 1.8.1, 1.8.1.4 | (AMT) and (DLD) and (GLDC) and (GCSH) | -
GCCam: Glycine cleavage complex  lipoylprotein   mitochondrial | Glycine + H+ + Lipoylprotein S2X => S Aminomethyldihydrolipoylprotein CH6NS2X + CO2 | mitochondrion | 1.4.4.2 | (AMT) and (DLD) and (GLDC) and (GCSH) | -
GCCbim: Glycine cleavage complex  lipoylprotein  irreversible  mitochondrial | S Aminomethyldihydrolipoylprotein CH6NS2X + 5,6,7,8-Tetrahydrofolate => Dihydrolipolprotein H2S2X + 5,10-Methylenetetrahydrofolate + Ammonium | mitochondrion | 2.1.2.10 | (AMT) and (DLD) and (GLDC) and (GCSH) | -
GCCcm: Glycine cleavage complex  lipoylprotein   mitochondrial | Dihydrolipolprotein H2S2X + NAD+ => H+ + Lipoylprotein S2X + NADH | mitochondrion | 1.8.1.4 | (AMT) and (DLD) and (GLDC) and (GCSH) | -